380_genome (pavan-kumar-s/community_modelling): methylglyoxal degradation VI
Organism: an organism or community that the file does not name
5 reactions and 7 genes.

reaction | equation | compartment | EC | gene rule | PMID
1,2-Ethanediol:NAD+ oxidoreductase | NAD + 1,2-Ethanediol ⇌ H+ + NADH + Glycolaldehyde | cytosol | 1.1.1.77 | NODE_16_11571_10432 or NODE_3_194718_195818 or NODE_4_209758_210912 or NODE_5_193803_192709 or NODE_6_270223_272793 | -
Propane-1,2-diol:NAD+ oxidoreductase | NAD + 1,2-Propanediol ⇌ H+ + NADH + L-Lactaldehyde | cytosol | 1.1.1.77 | NODE_16_11571_10432 or NODE_3_194718_195818 or NODE_4_209758_210912 or NODE_5_193803_192709 or NODE_6_270223_272793 | -
(S)-Propane-1,2-diol:NAD+ oxidoreductase | NAD + (2S)-propane-1,2-diol ⇌ H+ + NADH + L-Lactaldehyde | cytosol | 1.1.1.77 | NODE_16_11571_10432 or NODE_3_194718_195818 or NODE_4_209758_210912 or NODE_5_193803_192709 or NODE_6_270223_272793 | -
(R)-Propane-1,2-diol:NAD+ oxidoreductase | NAD + (R)-1,2-Propanediol ⇌ H+ + NADH + D-Lactaldehyde | cytosol | 1.1.1.77 | NODE_16_11571_10432 or NODE_3_194718_195818 or NODE_4_209758_210912 or NODE_5_193803_192709 or NODE_6_270223_272793 | -
(R)-Lactaldehyde:NAD+ oxidoreductase | NAD + D-Lactaldehyde ⇌ H+ + NADH + 2-Oxopropanal | cytosol | 1.1.1.78 | NODE_21_24611_25450 or NODE_9_137816_138793 | -